# Cardiolipin Biosynthesis CL(15:0/i-17:0/i-19:0/24:0) (SMP0301310)

Organism: Mus musculus
Category: Metabolite Pathway / Metabolic

## Summary
Cardiolipin (CL) is an important component of the inner mitochondrial membrane where it constitutes about 20% of the total lipid composition. It is essential for the optimal function of numerous enzymes that are involved in mitochondrial energy metabolism (Wikipedia). Cardiolipin biosynthesis occurs mainly in the mitochondria, but there also exists an alternative synthesis route for CDP-diacylglycerol that takes place in the endoplasmic reticulum. This second route may supplement this pathway. All membrane-localized enzymes are coloured dark green in the image. First, dihydroxyacetone phosphate (or glycerone phosphate) from glycolysis is used by the cytosolic enzyme glycerol-3-phosphate dehydrogenase [NAD(+)] to synthesize sn-glycerol 3-phosphate. Second, the mitochondrial outer membrane enzyme glycerol-3-phosphate acyltransferase esterifies an acyl-group to the sn-1 position of sn-glycerol 3-phosphate to form 1-acyl-sn-glycerol 3-phosphate (lysophosphatidic acid or LPA). Third, the enzyme 1-acyl-sn-glycerol-3-phosphate acyltransferase converts LPA into phosphatidic acid (PA or 1,2-diacyl-sn-glycerol 3-phosphate) by esterifying an acyl-group to the sn-2 position of the glycerol backbone. PA is then transferred to the inner mitochondrial membrane to continue cardiolipin synthesis. Fourth, magnesium-dependent phosphatidate cytidylyltransferase catalyzes the conversion of PA into CDP-diacylglycerol. Fifth, CDP-diacylglycerol--glycerol-3-phosphate 3-phosphatidyltransferase synthesizes phosphatidylglycerophosphate (PGP). Sixth, phosphatidylglycerophosphatase and protein-tyrosine phosphatase dephosphorylates PGP to form phosphatidylglycerol (PG). Last, cardiolipin synthase catalyzes the synthesis of cardiolipin by transferring a phosphatidyl group from a second CDP-diacylglycerol to PG. It requires a divalent metal cation cofactor.

## Reactions among these elements
1. Dihydroxyacetone phosphate + NADH => Glycerol 3-phosphate + NAD; catalysed by Glycerol-3-phosphate dehydrogenase [NAD(+)], cytoplasmic (Gpd1)
2. CDP-DG(15:0/15:0) + Glycerol 3-phosphate => PGP(15:0/15:0) + Cytidine monophosphate; catalysed by CDP-diacylglycerol--glycerol-3-phosphate 3-phosphatidyltransferase, mitochondrial

## Proteins
Glycerol-3-phosphate dehydrogenase [NAD(+)], cytoplasmic (Gpd1, P13707); Glycerol-3-phosphate dehydrogenase [NAD(+)], cytoplasmic (Gpd1, Q5DTS5); 1-Acyl-sn-glycerol-3-phosphate acyltransferase epsilon (Agpat5, Q9D1E8); 1-acyl-sn-glycerol-3-phosphate acyltransferase epsilon (Agpat5, Q8CGN6); Phosphatidate cytidylyltransferase 2 (Cds2, Q99L43); Phosphatidate cytidylyltransferase 2 (Cds2, Q6NSU1); CDP-diacylglycerol--glycerol-3-phosphate 3-phosphatidyltransferase, mitochondrial (Pgs1, Q8BHF7); CDP-diacylglycerol--glycerol-3-phosphate 3-phosphatidyltransferase, mitochondrial (Pgs1, Q8R4R7); Phosphatidylglycerophosphatase and protein-tyrosine phosphatase 1 (Ptpmt1, Q66GT5); Phosphatidylglycerophosphatase and protein-tyrosine phosphatase 1 (Ptpmt1, Q9D622); Glycerol-3-phosphate acyltransferase; Cardiolipin synthase

## Genes in the diagram
Gpam, Crls1

## Metabolites
CDP-DG(15:0/15:0); Coenzyme A; Cytidine monophosphate; Cytidine triphosphate; Dihydroxyacetone phosphate; Glycerol 3-phosphate; Hydrogen Ion; LysoPA(15:0/0:0); NAD; NADH; Oleoyl-CoA; PA(15:0/15:0); PG(16:0/16:0); PGP(15:0/15:0); Phosphate; Pyrophosphate; Tetradecanoyl-CoA ; Water

## References
PMID 3027100, PMID 3755721, PMID 3015943, PMID 1721057, PMID 16682971, PMID 16141072